One subsystem of Path2Models BMID000000140609, a genome-scale metabolic model of Corynebacterium kroppenstedtii (strain DSM 44385 / CCUG 35717): 4 reactions and 8 genes.
The model assigns no subsystems; reactions are grouped by the KEGG pathway of their KEGG reaction, so a group may be only a fragment of its pathway. Arrows are two-way because the pipeline did not curate directions.

- H(+) + dTDP-4-dehydro-6-deoxy-L-mannose(2-) + NADPH <=> NADP(+) + dTDP-6-deoxy-beta-L-mannose in the intracellular. dTDP-6-deoxy-L-talose:NADP+ 4-oxidoreductase (EC 1.1.1.133, 1.1.1.134), encoded by rfbD [ckrop_1520] or MetaCyc_GI7D_1506_MONOMER.
- dTDP-4-dehydro-6-deoxy-L-mannose(2-) <=> dTDP-4-dehydro-6-deoxy-alpha-D-glucose in the intracellular. dTDP-4-dehydro-6-deoxy-D-glucose 3,5-epimerase (EC 5.1.3.13), encoded by CKROP_RS09345 [ckrop_1897] or MetaCyc_GI7D_1873_MONOMER.
- H2O + dTDP-4-dehydro-6-deoxy-alpha-D-glucose <=> dTDP-alpha-D-glucose in the intracellular. dTDPglucose 4,6-hydro-lyase (EC 4.2.1.46), encoded by rfbB [ckrop_1898] or MetaCyc_GI7D_1874_MONOMER.
- H(+) + diphosphate(3-) + dTDP-alpha-D-glucose <=> H(+) + dTTP(3-) + alpha-D-glucose 1-phosphate(2-) in the intracellular. dTTP:alpha-D-glucose-1-phosphate thymidylyltransferase (EC 2.7.7.24, 2.7.7.33), encoded by rfbA [ckrop_0065] or MetaCyc_GI7D_66_MONOMER.

Genes: rfbD, MetaCyc_GI7D_1506_MONOMER, CKROP_RS09345, MetaCyc_GI7D_1873_MONOMER, rfbB, MetaCyc_GI7D_1874_MONOMER, rfbA, MetaCyc_GI7D_66_MONOMER

Subsystem: Polyketide sugar unit biosynthesis